Cardiolipin Biosynthesis CL(i-13:0/a-17:0/i-13:0/a-17:0)[rac] (PW577882)

Organism: Bos taurus
Category: Metabolic
Propagated by homology from PW374151

Summary
Cardiolipin (CL) is an important component of the inner mitochondrial membrane where it constitutes about 20% of the total lipid composition. It is essential for the optimal function of numerous enzymes that are involved in mitochondrial energy metabolism (Wikipedia). Cardiolipin biosynthesis occurs mainly in the mitochondria, but there also exists an alternative synthesis route for CDP-diacylglycerol that takes place in the endoplasmic reticulum. This second route may supplement this pathway. All membrane-localized enzymes are coloured dark green in the image. First, dihydroxyacetone phosphate (or glycerone phosphate) from glycolysis is used by the cytosolic enzyme glycerol-3-phosphate dehydrogenase [NAD(+)] to synthesize sn-glycerol 3-phosphate. Second, the mitochondrial outer membrane enzyme glycerol-3-phosphate acyltransferase esterifies an acyl-group to the sn-1 position of sn-glycerol 3-phosphate to form 1-acyl-sn-glycerol 3-phosphate (lysophosphatidic acid or LPA). Third, the enzyme 1-acyl-sn-glycerol-3-phosphate acyltransferase converts LPA into phosphatidic acid (PA or 1,2-diacyl-sn-glycerol 3-phosphate) by esterifying an acyl-group to the sn-2 position of the glycerol backbone. PA is then transferred to the inner mitochondrial membrane to continue cardiolipin synthesis. Fourth, magnesium-dependent phosphatidate cytidylyltransferase catalyzes the conversion of PA into CDP-diacylglycerol. Fifth, CDP-diacylglycerol--glycerol-3-phosphate 3-phosphatidyltransferase synthesizes phosphatidylglycerophosphate (PGP). Sixth, phosphatidylglycerophosphatase and protein-tyrosine phosphatase dephosphorylates PGP to form phosphatidylglycerol (PG). Last, cardiolipin synthase catalyzes the synthesis of cardiolipin by transferring a phosphatidyl group from a second CDP-diacylglycerol to PG. It requires a divalent metal cation cofactor.

Reactions among these elements
1. Dihydroxyacetone phosphate + NADH => Glycerol 3-phosphate + NAD; catalyst: Glycerol-3-phosphate dehydrogenase [NAD(+)], cytoplasmic (GPD1)
2. Isotridecanoyl-CoA + Glycerol 3-phosphate => Coenzyme A + LysoPA(i-13:0/0:0); catalyst: Glycerol-3-phosphate acyltransferase
3. LysoPA(i-13:0/0:0) + Anteisoheptadecanoyl-CoA => PA(i-13:0/a-17:0) + Coenzyme A; catalyst: 1-Acyl-sn-glycerol-3-phosphate acyltransferase epsilon
4. Cytidine triphosphate + PA(i-13:0/a-17:0) => Pyrophosphate + CDP-DG(i-13:0/a-17:0); catalyst: Phosphatidate cytidylyltransferase 2
5. CDP-DG(i-13:0/a-17:0) + Glycerol 3-phosphate => PGP(i-13:0/a-17:0) + Cytidine monophosphate; catalyst: CDP-diacylglycerol--glycerol-3-phosphate 3-phosphatidyltransferase, mitochondrial

Proteins
Glycerol-3-phosphate dehydrogenase [NAD(+)], cytoplasmic (GPD1, Q5EA88); Glycerol-3-phosphate dehydrogenase [NAD(+)], cytoplasmic (GPD1, Q2HJE6); Phosphatidate cytidylyltransferase 2 (CDS2, A0JNC1); CDP-diacylglycerol--glycerol-3-phosphate 3-phosphatidyltransferase, mitochondrial (PGS1, Q2KJ28); Glycerol-3-phosphate acyltransferase; 1-Acyl-sn-glycerol-3-phosphate acyltransferase epsilon; Phosphatidylglycerophosphatase and protein-tyrosine phosphatase 1; Cardiolipin synthase

Genes in the diagram
GPAM, AGPAT4, PTPMT1, CRLS1

Metabolites
Anteisoheptadecanoyl-CoA; CDP-DG(i-13:0/a-17:0); Coenzyme A; Cytidine monophosphate; Cytidine triphosphate; Dihydroxyacetone phosphate; Glycerol 3-phosphate; Hydrogen Ion; Isotridecanoyl-CoA; LysoPA(i-13:0/0:0); NAD; NADH; PA(i-13:0/a-17:0); PG(16:0/16:0); PGP(i-13:0/a-17:0); Phosphate; Pyrophosphate; Water